One subsystem of AGORA2 Escherichia coli p0305293 6, a genome-scale metabolic model of Escherichia coli p0305293 6, version 2.01: 12 reactions and 9 genes.

reaction | equation | compartment | EC | gene rule | PMID
ATP phosphoribosyltransferase | ATP + 5-Phospho-alpha-D-ribose 1-diphosphate → Diphosphate + 1-(5-Phosphoribosyl)-ATP | cytosol | 2.4.2.17 | 1116094.3.2104_1.peg | -
phosphoribosyl-ATP pyrophosphatase | H2O + 1-(5-Phosphoribosyl)-ATP → H+ + Diphosphate + 1-(5-Phosphoribosyl)-AMP | cytosol | 3.6.1.31 | 1116094.3.2111_5_4.peg | -
phosphoribosyl-AMP cyclohydrolase | H2O + 1-(5-Phosphoribosyl)-AMP → 1-(5-Phosphoribosyl)-5-[(5-phosphoribosylamino)methylideneamino]imidazole-4-carboxamide | cytosol | 3.5.4.19 | 1116094.3.2111_5_4.peg | -
1-(5-phosphoribosyl)-5-[(5-phosphoribosylamino)methylideneamino)imidazole-4-carboxamide isomerase | 1-(5-Phosphoribosyl)-5-[(5-phosphoribosylamino)methylideneamino]imidazole-4-carboxamide ⇌ 5-[(5-phospho-1-deoxyribulos-1-ylamino)methylideneamino]-1-(5-phosphoribosyl)imidazole-4-carboxamide | cytosol | 5.3.1.16 | 1116094.3.2109_6.peg | -
Imidazole-glycerol-3-phosphate synthase | L-glutamine + 5-[(5-phospho-1-deoxyribulos-1-ylamino)methylideneamino]-1-(5-phosphoribosyl)imidazole-4-carboxamide → 5-Amino-1-(5-Phospho-D-ribosyl)imidazole-4-carboxamide + D-erythro-1-(Imidazol-4-yl)glycerol 3-phosphate + L-glutamate + H+ | cytosol | 2.4.2.- | 1116094.3.2108_7.peg | -
imidazoleglycerol-phosphate dehydratase | D-erythro-1-(Imidazol-4-yl)glycerol 3-phosphate → H2O + 3-(Imidazol-4-yl)-2-oxopropyl phosphate | cytosol | 4.2.1.19 | 1116094.3.2107_11_8.peg | -
Histidinol-phosphate aminotransferase (EC 2.6.1.9) | 2-Oxoglutarate + L-Histidinol phosphate ⇌ L-glutamate + 3-(Imidazol-4-yl)-2-oxopropyl phosphate | cytosol | 2.6.1.9 | 1116094.3.2106_9.peg | -
histidinol-phosphatase | H2O + L-Histidinol phosphate → L-Histidinol + phosphate | cytosol | 3.1.3.15 | 1116094.3.2107_11_8.peg | -
histidinol dehydrogenase | H2O + L-Histidinol + 2 NAD+ → 3 H+ + L-histidine + 2 NADH | cytosol | 1.1.1.23 | 1116094.3.2105_15.peg | -
L-histidinol:NAD+ oxidoreductase | L-Histidinol + NAD+ ⇌ H+ + L-Histidinal + NADH | cytosol | - | ECP03052936_RS13450 | -
L-histidinal:NAD+ oxidoreductase | H2O + L-Histidinal + NAD+ → 2 H+ + L-histidine + NADH | cytosol | - | ECP03052936_RS13450 | -
iad[c] amidohydrolase | H2O + Indole-3-acetamide → indole-3-acetate + Ammonium | cytosol | 3.5.1.4 | ECP03052936_RS22050 | -

Subsystem: Histidine metabolism